SRR9222396.asm1 (Gibbons-Lab/2021_microbiome_course_data): Pentose phosphate pathway
Organism: an organism or community that the file does not name
14 reactions and 20 genes.
The model file names no subsystems; reactions are grouped by the subsystem or pathway that their identifiers have in BiGG, VMH, KEGG or MetaCyc, so a group may be only a fragment of its pathway.

reaction | equation | compartment | EC | gene rule | PMID
G6PDH1 | D-Glucose 6-phosphate + NAD+ -> 6-phospho-D-glucono-1,5-lactone + H+ + NADH | cytosol | 1.1.1.363, 1.1.1.388 | - | -
PGL: 6-phosphogluconolactonase | 6-phospho-D-glucono-1,5-lactone + H2O -> 6-Phospho-D-gluconate + H+ | cytosol | 3.1.1.31 | k141_155_62 or k141_252_9 | -
EDD: 6-phosphogluconate dehydratase | 6-Phospho-D-gluconate -> 2-Dehydro-3-deoxy-D-gluconate 6-phosphate + H2O | cytosol | 4.2.1.12 | k141_166_28 or k141_166_31 or k141_225_12 | -
EDA: 2-dehydro-3-deoxy-phosphogluconate aldolase | 2-Dehydro-3-deoxy-D-gluconate 6-phosphate -> Glyceraldehyde 3-phosphate + Pyruvate | cytosol | 4.1.2.14, 4.1.2.55 | k141_71_10 | -
TALA: Transaldolase | Glyceraldehyde 3-phosphate + Sedoheptulose 7-phosphate <-> D-Erythrose 4-phosphate + D-Fructose 6-phosphate | cytosol | 2.2.1.2 | k141_138_22 | -
FBA3: Sedoheptulose 1,7-bisphosphate D-glyceraldehyde-3-phosphate-lyase | Sedoheptulose 1,7-bisphosphate <-> Dihydroxyacetone phosphate + D-Erythrose 4-phosphate | cytosol | 4.1.2.13 | k141_140_11 or k141_187_33 or k141_83_15 | -
TKT2: Transketolase | D-Erythrose 4-phosphate + D-Xylulose 5-phosphate <-> D-Fructose 6-phosphate + Glyceraldehyde 3-phosphate | cytosol | 2.2.1.1 | k141_111_6 or k141_111_7 or (k141_111_6 and k141_111_7) | -
TKT1: Transketolase | Alpha-D-Ribose 5-phosphate + D-Xylulose 5-phosphate <-> Glyceraldehyde 3-phosphate + Sedoheptulose 7-phosphate | cytosol | 2.2.1.1 | k141_111_6 or k141_111_7 or (k141_111_6 and k141_111_7) | -
PFK_3: Phosphofructokinase (s7p) | ATP + Sedoheptulose 7-phosphate -> ADP + H+ + Sedoheptulose 1,7-bisphosphate | cytosol | 2.7.1.11 | k141_246_124 or k141_66_56 or k141_75_7 | -
SBP: Sedoheptulose-bisphosphatase | H2O + Sedoheptulose 1,7-bisphosphate -> Phosphate + Sedoheptulose 7-phosphate | cytosol | 3.1.3.11, 3.1.3.37 | k141_72_63 | -
G6PI: Glucose 6 phosphate isomerase | D-Glucose 6-phosphate <-> Beta D glucose 6 phosphate | cytosol | 5.1.3.15, 5.3.1.9 | k141_192_9 | -
PPM2_2 | 2-deoxy-alpha-D-ribose 1-phosphate -> 2-Deoxy-D-ribose 5-phosphate + 2 H+ | cytosol | - | k141_176_25 | -
RPI: Ribose-5-phosphate isomerase | Alpha-D-Ribose 5-phosphate <-> D-Ribulose 5-phosphate | cytosol | 5.3.1.6 | k141_219_18 | -
RPE: Ribulose 5-phosphate 3-epimerase | D-Ribulose 5-phosphate <-> D-Xylulose 5-phosphate | cytosol | 5.1.3.1 | k141_204_82 | -